Pyruvate metabolism in Mycobacterium sp. (strain KMS)
Subsystem of Path2Models BMID000000141926, a genome-scale metabolic model of Mycobacterium sp. (strain KMS). It holds 43 reactions and 103 genes.
The model assigns no subsystems; reactions are grouped by the KEGG pathway of their KEGG reaction, so a group may be only a fragment of its pathway. Arrows are two-way because the pipeline did not curate directions.

- CoA + acetoacetyl-CoA(4-) <=> 2 acetyl-CoA(4-) in the intracellular. Acetyl-CoA:acetyl-CoA C-acetyltransferase (EC 2.3.1.16, 2.3.1.9), encoded by Mkms_0251 or Mkms_1540 or Mkms_1805 or Mkms_1816 or Mkms_2836 or Mkms_3159 or Mkms_3286 or Mkms_3869 or Mkms_3938 or Mkms_4227 or Mkms_4411 or Mkms_4580 or Mkms_4724 or Mkms_4764 or Mkms_4776. KEGG R00238.
- dihydrolipoylprotein + acetyl-CoA(4-) <=> CoA + [Dihydrolipoyllysine-residue acetyltransferase] S-acetyldihydrolipoyllysine in the intracellular. acetyl-CoA:enzyme N6-(dihydrolipoyl)lysine S-acetyltransferase (EC 2.3.1.12), encoded by Mkms_1110 or Mkms_3697 or Mkms_0644 or Mkms_1108 or Mkms_1109 or Mkms_1266 or Mkms_3424 or Mkms_3698 or Mkms_3699. KEGG R02569.
- H(+) + [Dihydrolipoyllysine-residue acetyltransferase] S-acetyldihydrolipoyllysine + Thiamine diphosphate <=> 2-Hydroxyethyl-ThPP + Enzyme N6-(lipoyl)lysine in the intracellular. R03270 (EC 1.2.4.1), encoded by Mkms_1108 or Mkms_1109 or Mkms_3424 or Mkms_3698 or Mkms_3699 or Mkms_0644 or Mkms_1110 or Mkms_1266 or Mkms_3697. KEGG R03270.
- H(+) + H(+) + pyruvate + Thiamine diphosphate <=> CO(2) + 2-Hydroxyethyl-ThPP in the intracellular. pyruvate:thiamin diphosphate acetaldehydetransferase (decarboxylating) (EC 1.2.4.1, 2.2.1.6, 4.1.1.1), encoded by Mkms_1108 or Mkms_1109 or Mkms_3424 or Mkms_3698 or Mkms_3699 or Mkms_1952 or Mkms_1953 or Mkms_2982 or Mkms_0644 or Mkms_1110 or Mkms_1266 or Mkms_3697 or MetaCyc_GH4X_3451_MONOMER or MetaCyc_GH4X_1116_MONOMER or MetaCyc_GH4X_3731_MONOMER. KEGG R00014.
- H(+) + oxaloacetate + GTP <=> CO(2) + GDP(2-) + phosphoenolpyruvate in the intracellular. GTP:oxaloacetate carboxy-lyase (adding GTP;phosphoenolpyruvate-forming) (EC 4.1.1.32), encoded by Mkms_0185 or Mkms_2454 or MetaCyc_GH4X_188_MONOMER. KEGG R00431.
- H(+) + CO(2) + phosphoenolpyruvate + IDP <=> ITP(3-) + oxaloacetate in the intracellular. ITP:oxaloacetate carboxy-lyase (adding ITP; phosphoenolpyruvate-forming) (EC 4.1.1.32, 4.1.1.49), encoded by Mkms_0185 or Mkms_2454. KEGG R00726.
- pyruvate + ATP + bicarbonate <=> H(+) + oxaloacetate + ADP + phosphate in the intracellular. Pyruvate:carbon-dioxide ligase (ADP-forming) (EC 6.4.1.1), encoded by Mkms_1989 or Mkms_4393 or MetaCyc_GH4X_2002_MONOMER or MetaCyc_GH4X_4435_MONOMER. KEGG R00344.
- H(+) + oxaloacetate + phosphate <=> CO(2) + H2O + phosphoenolpyruvate in the intracellular. phosphate:oxaloacetate carboxy-lyase (adding phosphate;phosphoenolpyruvate-forming) (EC 4.1.1.31), encoded by Mkms_2454 or Mkms_0185. KEGG R00345.
- NAD(+) + (S)-malate <=> NADH(2-) + CO(2) + pyruvate in the intracellular. (S)-malate:NAD+ oxidoreductase (decarboxylating) (EC 1.1.1.38, 1.1.1.39, 1.1.1.40, 4.1.1.3), encoded by Mkms_4051 or MetaCyc_GH4X_4090_MONOMER. KEGG R00214.
- CO(2) + H2O + acetate <=> (S)-lactate + dioxygen in the intracellular. (S)-lactate:oxygen 2-oxidoreductase (decarboxylating) (EC 1.13.12.4), encoded by Mkms_2035. KEGG R00319.
- H(+) + NADH(2-) + pyruvate <=> (S)-lactate + NAD(+) in the intracellular. (S)-Lactate:NAD+ oxidoreductase (EC 1.1.1.27), encoded by Mkms_0391 or MetaCyc_GH4X_394_MONOMER. KEGG R00703.
- 2 H(+) + pyruvate + 2 ferrocytochrome c <=> (S)-lactate + 2 ferricytochrome c in the intracellular. (S)-Lactate:ferricytochrome-c 2-oxidoreductase (EC 1.1.2.3), encoded by Mkms_0391. KEGG R00196.
- 2 H(+) + pyruvate + 2 ferrocytochrome c <=> 2 ferricytochrome c + (R)-lactate in the intracellular. (R)-Lactate:ferricytochrome-c 2-oxidoreductase (EC 1.1.2.4), encoded by Mkms_4035. KEGG R00197.
- H(+) + (R)-lactate + glutathione <=> (R)-S-lactoylglutathionate(1-) + H2O in the intracellular. (R)-S-Lactoylglutathione hydrolase (EC 3.1.2.6), encoded by Mkms_0931. KEGG R01736.
- H2O + NAD(+) + (R)-lactaldehyde <=> 2 H(+) + NADH(2-) + (R)-lactate in the intracellular. (R)-Lactaldehyde:NAD+ 2-oxidoreductase (EC 1.2.1.21, 1.2.1.23), no gene assigned. KEGG R01735.
- H(+) + NADH(2-) + pyruvate <=> (R)-lactate + NAD(+) in the intracellular. (R)-Lactate:NAD+ oxidoreductase (EC 1.1.1.28), no gene assigned. KEGG R00704.
- H2O + acetaldehyde + NAD(+) <=> 2 H(+) + NADH(2-) + acetate in the intracellular. Acetaldehyde:NAD+ oxidoreductase (EC 1.17.1.4, 1.2.1.18, 1.2.1.19, 1.2.1.21, 1.2.1.22, 1.2.1.24, 1.2.1.28, 1.2.1.3, 1.2.1.31, 1.2.1.32, 1.2.1.36, 1.2.1.39, 1.2.1.41, 1.2.1.46, 1.2.1.47, 1.2.1.48, 1.2.1.5, 1.2.1.69, 1.2.1.8, 1.5.1.12), encoded by Mkms_0099 or Mkms_0640 or Mkms_1287 or Mkms_4482 or Mkms_4666 or MetaCyc_GH4X_5693_MONOMER or MetaCyc_GH4X_102_MONOMER or MetaCyc_GH4X_209_MONOMER or MetaCyc_GH4X_230_MONOMER or MetaCyc_GH4X_630_MONOMER or MetaCyc_GH4X_1697_MONOMER or MetaCyc_GH4X_1839_MONOMER or MetaCyc_GH4X_1842_MONOMER or MetaCyc_GH4X_2067_MONOMER or MetaCyc_GH4X_2604_MONOMER or MetaCyc_GH4X_3783_MONOMER or MetaCyc_GH4X_3825_MONOMER or MetaCyc_GH4X_4525_MONOMER or MetaCyc_GH4X_4713_MONOMER or MetaCyc_GH4X_4917_MONOMER. KEGG R00710.
- acetyl phosphate(2-) + ADP <=> acetate + ATP in the intracellular. ATP:acetate phosphotransferase (EC 2.7.2.1, 2.7.2.15), encoded by Mkms_0550 or MetaCyc_GH4X_554_MONOMER. KEGG R00315.
- H(+) + acetate + ATP <=> diphosphate(3-) + acetyl AMP in the intracellular. ATP:acetate adenylyltransferase (EC 6.2.1.1), encoded by Mkms_4525 or Mkms_4895. KEGG R00316.
- H(+) + AMP + acetyl-CoA(4-) <=> CoA + acetyl AMP in the intracellular. acetyl adenylate:CoA acetyltransferase (EC 6.2.1.1), encoded by Mkms_4525 or Mkms_4895. KEGG R00236.
- acetyl phosphate(2-) + phosphate <=> diphosphate(3-) + acetate in the intracellular. diphosphate:acetate phosphotransferase (EC 2.7.2.12), encoded by Mkms_0550. KEGG R00320.
- H2O + NADP(+) + acetaldehyde <=> 2 H(+) + acetate + NADPH in the intracellular. Acetaldehyde:NADP+ oxidoreductase (EC 1.2.1.3, 1.2.1.4, 1.2.1.5), encoded by Mkms_0099 or Mkms_0640 or Mkms_1287 or Mkms_4482 or Mkms_4666. KEGG R00711.
- H2O + acetyl phosphate(2-) <=> H(+) + acetate + phosphate in the intracellular. Acetyl phosphate phosphohydrolase (EC 3.6.1.7), encoded by Mkms_1998. KEGG R00317.
- CoA + acetate + ATP <=> acetyl-CoA(4-) + ADP + phosphate in the intracellular. Acetate:CoA ligase (ADP-forming) (EC 6.2.1.13), encoded by Mkms_4525 or Mkms_4895. KEGG R00229.
- H2O + acetyl-CoA(4-) + 3-methyl-2-oxobutanoate <=> H(+) + CoA + (2S)-2-isopropylmalate(2-) in the intracellular. acetyl-CoA:3-methyl-2-oxobutanoate C-acetyltransferase (thioester-hydrolysing, carboxymethyl-forming) (EC 2.3.3.13, 4.1.3.12), encoded by Mkms_4987 or MetaCyc_GH4X_5037_MONOMER. KEGG R01213.
- H(+) + NADH(2-) + acetyl-CoA(4-) <=> CoA + acetaldehyde + NAD(+) in the intracellular. acetaldehyde:NAD+ oxidoreductase (CoA-acetylating) (EC 1.2.1.10), encoded by Mkms_4748 or Mkms_5834 or MetaCyc_GH4X_5693_MONOMER or MetaCyc_GH4X_102_MONOMER or MetaCyc_GH4X_209_MONOMER or MetaCyc_GH4X_230_MONOMER or MetaCyc_GH4X_630_MONOMER or MetaCyc_GH4X_1697_MONOMER or MetaCyc_GH4X_1839_MONOMER or MetaCyc_GH4X_1842_MONOMER or MetaCyc_GH4X_2067_MONOMER or MetaCyc_GH4X_2604_MONOMER or MetaCyc_GH4X_3783_MONOMER or MetaCyc_GH4X_3825_MONOMER or MetaCyc_GH4X_4525_MONOMER or MetaCyc_GH4X_4713_MONOMER or MetaCyc_GH4X_4917_MONOMER or MetaCyc_GH4X_4796_MONOMER or MetaCyc_GH4X_5891_MONOMER. KEGG R00228.
- H(+) + NADH(2-) + Enzyme N6-(lipoyl)lysine <=> dihydrolipoylprotein + NAD(+) in the intracellular. enzyme N6-(dihydrolipoyl)lysine:NAD+ oxidoreductase (EC 1.8.1.4), encoded by Mkms_0644 or Mkms_1266 or Mkms_3375 or Mkms_3639 or Mkms_3640 or Mkms_2022 or Mkms_1108 or Mkms_1109 or Mkms_1110 or Mkms_3424 or Mkms_3697 or Mkms_3698 or Mkms_3699. KEGG R07618.
- H(+) + NADH(2-) + oxaloacetate <=> NAD(+) + (S)-malate in the intracellular. (S)-malate:NAD+ oxidoreductase (EC 1.1.1.299, 1.1.1.37, 1.1.1.38), encoded by MetaCyc_GH4X_394_MONOMER. KEGG R00342.
- H2O + fumarate(2-) <=> (S)-malate in the intracellular. (S)-malate hydro-lyase (fumarate-forming) (EC 4.2.1.2), encoded by Mkms_4197 or MetaCyc_GH4X_4236_MONOMER. KEGG R01082.
- H(+) + FAD + (S)-malate <=> H(+) + FADH2 + oxaloacetate in the intracellular. (S)-Malate:(acceptor) oxidoreductase (EC 1.1.5.4, 1.1.99.16), encoded by Mkms_2115. KEGG R01257.
- pyruvate + (S)-malate <=> (S)-lactate + oxaloacetate in the intracellular. (S)-Lactate:oxaloacetate oxidoreductase (EC 1.1.99.7), encoded by Mkms_0391. KEGG R01447.
- CO(2) + ADP + phosphoenolpyruvate <=> ATP + oxaloacetate in the intracellular. ATP:oxaloacetate carboxy-lyase (transphosphorylating;phosphoenolpyruvate-forming) (EC 4.1.1.49), encoded by Mkms_0185 or Mkms_2454. KEGG R00341.
- H(+) + oxaloacetate <=> CO(2) + pyruvate in the intracellular. oxaloacetate carboxy-lyase (pyruvate-forming) (EC 1.1.1.38, 1.1.1.40, 4.1.1.-, 4.1.1.3), encoded by Mkms_1989 or Mkms_4393. KEGG R00217, R00219.
- H(+) + CO(2) + reduced ferredoxin + acetyl-CoA(4-) <=> CoA + oxidized ferredoxin + pyruvate in the intracellular. pyruvate:ferredoxin 2-oxidoreductase (CoA-acetylating) (EC 1.2.7.-, 1.2.7.1), encoded by Mkms_0644 or Mkms_1108 or Mkms_1109 or Mkms_1110 or Mkms_1266 or Mkms_3424 or Mkms_3697 or Mkms_3698 or Mkms_3699 or Mkms_4954. KEGG R01196.
- pyruvate + ATP <=> H(+) + ADP + phosphoenolpyruvate in the intracellular. ATP:pyruvate 2-O-phosphotransferase (EC 2.7.1.40), encoded by Mkms_0392 or Mkms_3101 or Mkms_3625 or Mkms_3469 or MetaCyc_GH4X_395_MONOMER or MetaCyc_GH4X_3124_MONOMER. KEGG R00200.
- H2O + pyruvate + ATP <=> 2 H(+) + AMP + phosphoenolpyruvate + phosphate in the intracellular. ATP:pyruvate,water phosphotransferase (EC 2.7.9.2), encoded by Mkms_3469 or Mkms_0392 or Mkms_3101 or MetaCyc_GH4X_3496_MONOMER. KEGG R00199.
- pyruvate + ribonucleoside triphosphate <=> ribonucleoside diphosphate + phosphoenolpyruvate in the intracellular. NTP:pyruvate O2-phosphotransferase (EC 2.7.1.40), encoded by Mkms_0392 or Mkms_3101 or Mkms_3469. KEGG R02320.
- CoA + pyruvate <=> acetyl-CoA(4-) + formate in the intracellular. Acetyl-CoA:formate C-acetyltransferase (EC 1.97.1.4, 2.3.1.54), encoded by Mkms_0644 or Mkms_1108 or Mkms_1109 or Mkms_1110 or Mkms_1266 or Mkms_3424 or Mkms_3697 or Mkms_3698 or Mkms_3699. KEGG R00212.
- CoA + acetyl phosphate(2-) <=> acetyl-CoA(4-) + phosphate in the intracellular. acetyl-CoA:phosphate acetyltransferase (EC 2.3.1.8), encoded by Mkms_0549 or MetaCyc_GH4X_553_MONOMER. KEGG R00230.
- H2O + acetyl-CoA(4-) + glyoxylate <=> H(+) + CoA + (S)-malate in the intracellular. acetyl-CoA:glyoxylate C-acetyltransferase (thioester-hydrolysing, carboxymethyl-forming) (EC 2.3.3.9, 4.1.3.2), encoded by Mkms_2861 or MetaCyc_GH4X_2878_MONOMER. KEGG R00472.
- CO(2) + pyruvate + NADPH <=> NADP(+) + (S)-malate in the intracellular. (S)-Malate:NADP+ oxidoreductase(oxaloacetate-decarboxylating) (EC 1.1.1.38, 1.1.1.39, 1.1.1.40, 4.1.1.3), encoded by MetaCyc_GH4X_4090_MONOMER. KEGG R00216.
- H(+) + malonyl-CoA(5-) + ADP + phosphate <=> acetyl-CoA(4-) + ATP + bicarbonate in the intracellular. Acetyl-CoA:carbon-dioxide ligase (ADP-forming) (EC 6.4.1.2), encoded by Mkms_4519 or Mkms_1306 or Mkms_3703. KEGG R00742.
- succinate(2-) + Ubiquinone <=> Ubiquinol + fumarate(2-) in the intracellular. Succinate:ubiquinone oxidoreductase (EC 1.3.5.1), encoded by Mkms_0262 or Mkms_0263 or Mkms_1244 or Mkms_1245 or Mkms_1246 or Mkms_1247. KEGG R02164.